A KEGG organism pathway
Organism: Paramormyrops kingsleyae (Eukaryotes > Animals > Fishes > other Teleostei) (part 3 of 3)
Derived from the reference map by orthology, which does not show that the pathway is active here.

Further reactions:
  2-Oxoadipate <=> Glutaryl-CoA. 2-Oxoadipate + CoA + NAD+ <=> Glutaryl-CoA + CO2 + NADH + H+ (R01933, EC 1.2.1.-). Catalysed by dihydrolipoyl dehydrogenase: dld; 2-oxoglutarate dehydrogenase E2 component (dihydrolipoamide succinyltransferase): dlst; 2-oxoadipate dehydrogenase E1 component: dhtkd1 (111842368).
  Glutaryl-CoA <=> Crotonoyl-CoA. Glutaryl-CoA + Electron-transferring flavoprotein <=> Crotonoyl-CoA + Reduced electron-transferring flavoprotein + CO2 (R02488, EC 1.3.8.6). Catalysed by glutaryl-CoA dehydrogenase: gcdhb (111856350).
  L-2-Aminoadipate 6-semialdehyde <=> N6-(L-1,3-Dicarboxypropyl)-L-lysine. N6-(L-1,3-Dicarboxypropyl)-L-lysine + NAD+ + H2O <=> L-Glutamate + L-2-Aminoadipate 6-semialdehyde + NADH + H+ (R02313, EC 1.5.1.9). Catalysed by alpha-aminoadipic semialdehyde synthase: aass (111851693).
  N6-(L-1,3-Dicarboxypropyl)-L-lysine <=> L-Lysine. N6-(L-1,3-Dicarboxypropyl)-L-lysine + NADP+ + H2O <=> L-Lysine + 2-Oxoglutarate + NADPH + H+ (R00716, EC 1.5.1.8). Catalysed by alpha-aminoadipic semialdehyde synthase: aass.
  L-2-Aminoadipate <=> L-2-Aminoadipate 6-semialdehyde. L-2-Aminoadipate 6-semialdehyde + NAD+ + H2O <=> L-2-Aminoadipate + NADH + H+ (R03102, EC 1.2.1.31). Catalysed by aldehyde dehydrogenase family 7 member A1: aldh7a1.
  L-2-Aminoadipate <=> L-2-Aminoadipate 6-semialdehyde. L-2-Aminoadipate 6-semialdehyde + NADP+ + H2O <=> L-2-Aminoadipate + NADPH + H+ (R03103, EC 1.2.1.31). Catalysed by aldehyde dehydrogenase family 7 member A1: aldh7a1.
  Cephalosporin C <=> (7R)-7-(5-Carboxy-5-oxopentanoyl)aminocephalosporinate. Cephalosporin C + H2O + Oxygen <=> (7R)-7-(5-Carboxy-5-oxopentanoyl)aminocephalosporinate + Ammonia + Hydrogen peroxide (R07400, EC 1.4.3.3). Catalysed by D-amino-acid oxidase: dao (111854868).
  S-Adenosyl-L-methionine <=> S-Adenosylmethioninamine. S-Adenosyl-L-methionine + H+ <=> S-Adenosylmethioninamine + CO2 (R00178, EC 4.1.1.50). Catalysed by S-adenosylmethionine decarboxylase: amd1 (111843015).
  L-Arginine <=> Urea + L-Ornithine. L-Arginine + H2O <=> L-Ornithine + Urea (R00551, EC 3.5.3.1). Catalysed by arginase: arg1 (111853751), arg2 (111856205).
  L-Arginine <=> L-Citrulline. 2 L-Arginine + 4 Oxygen + 3 NADPH + 3 H+ <=> 2 Nitric oxide + 2 L-Citrulline + 3 NADP+ + 4 H2O (R00557, EC 1.14.13.39). Catalysed by nitric-oxide synthase, brain: 111851114, nos1 (111852748); nitric-oxide synthase, inducible: nos2b (111856407).
  Propanoyl-CoA <=> (S)-Methylmalonyl-CoA. ATP + Propanoyl-CoA + HCO3- <=> ADP + Orthophosphate + (S)-Methylmalonyl-CoA (R01859, EC 6.4.1.3). Catalysed by propionyl-CoA carboxylase alpha subunit: pcca (111849317); propionyl-CoA carboxylase beta subunit: pccb (111850488).
  Isocitrate <=> 2-Oxoglutarate. Isocitrate + NAD+ <=> 2-Oxoglutarate + CO2 + NADH + H+ (R00709, EC 1.1.1.41). Catalysed by isocitrate dehydrogenase (NAD+): idh3b (111843808), idh3a (111847279), idh3g (111855268).
  Isocitrate <=> Oxalosuccinate. Isocitrate + NADP+ <=> Oxalosuccinate + NADPH + H+ (R01899, EC 1.1.1.42). Catalysed by isocitrate dehydrogenase: idh2 (111845757), idh1 (111851612), idh2 (111859373).
  Oxalosuccinate <=> 2-Oxoglutarate. Oxalosuccinate <=> 2-Oxoglutarate + CO2 (R00268, EC 1.1.1.42). Catalysed by isocitrate dehydrogenase: idh2, idh1.
  (S)-Malate <=> Fumarate. (S)-Malate <=> Fumarate + H2O (R01082, EC 4.2.1.2). Catalysed by fumarate hydratase, class II: fh (111853719).
  D-Glucose 1-phosphate <=> alpha-D-Glucose 6-phosphate (R00959, EC 5.4.2.2). Catalysed by phosphoglucomutase: pgm1 (111834826); phosphoglucomutase / phosphopentomutase: pgm2 (111853060).
  alpha-D-Glucose 6-phosphate <=> beta-D-Glucose 6-phosphate (R02739, EC 5.3.1.9). Catalysed by glucose-6-phosphate isomerase: 111848195, 111861206.
  beta-D-Glucose 6-phosphate <=> D-Glucono-1,5-lactone 6-phosphate. beta-D-Glucose 6-phosphate + NADP+ <=> D-Glucono-1,5-lactone 6-phosphate + NADPH + H+ (R02736, EC 1.1.1.363, 1.1.1.49). Catalysed by hexose-6-phosphate dehydrogenase: h6pd (111852979).
  D-Glucono-1,5-lactone 6-phosphate <=> 6-Phospho-D-gluconate. D-Glucono-1,5-lactone 6-phosphate + H2O <=> 6-Phospho-D-gluconate (R02035, EC 3.1.1.31). Catalysed by 6-phosphogluconolactonase: pgls (111849234); hexose-6-phosphate dehydrogenase: h6pd.
  6-Phospho-D-gluconate <=> D-Ribulose 5-phosphate. 6-Phospho-D-gluconate + NADP+ <=> D-Ribulose 5-phosphate + CO2 + NADPH + H+ (R01528, EC 1.1.1.44). Catalysed by 6-phosphogluconate dehydrogenase: pgd (111834417).
  6-Phospho-D-gluconate <=> D-Ribulose 5-phosphate. 6-Phospho-D-gluconate + NAD+ <=> D-Ribulose 5-phosphate + CO2 + NADH + H+ (R10221, EC 1.1.1.343). Catalysed by 6-phosphogluconate dehydrogenase: pgd.
  alpha-D-Glucose 6-phosphate <=> beta-D-Fructose 6-phosphate (R02740, EC 5.3.1.9). Catalysed by glucose-6-phosphate isomerase: 111848195, 111861206.
  alpha-D-Glucose 6-phosphate <=> D-Fructose 6-phosphate (R13199, EC 5.3.1.9). Catalysed by glucose-6-phosphate isomerase: 111848195, 111861206.
  D-Glucose 1-phosphate <=> D-Glucose 6-phosphate (R08639, EC 5.4.2.2). Catalysed by phosphoglucomutase: pgm1.
  D-Glucose 6-phosphate <=> D-Glucose. ATP + D-Glucose <=> ADP + D-Glucose 6-phosphate (R00299, EC 2.7.1.1, 2.7.1.2). Catalysed by hexokinase: hk2 (111844138), 111849029, hkdc1 (111852838); glucokinase: gck (111861171).
  D-Glucono-1,5-lactone <=> D-Gluconic acid. D-Glucono-1,5-lactone + H2O <=> D-Gluconic acid (R01519, EC 3.1.1.17). Catalysed by gluconolactonase: rgn (111838244).
  D-Gluconic acid <=> 6-Phospho-D-gluconate. ATP + D-Gluconic acid <=> ADP + 6-Phospho-D-gluconate (R01737, EC 2.7.1.12). Catalysed by gluconokinase: idnk (111839236).
  D-Glucose 6-phosphate <=> D-Glucose. D-Glucose 6-phosphate + H2O <=> D-Glucose + Orthophosphate (R00303, EC 3.1.3.9). Catalysed by glucose-6-phosphatase: g6pc1a.1 (111845136), g6pc (111845140), g6pc3 (111848647).
  D-Glucose 6-phosphate <=> D-Fructose 6-phosphate (R00771, EC 5.3.1.9). Catalysed by glucose-6-phosphate isomerase: 111848195, 111861206.
  D-Glucose 6-phosphate <=> 1D-myo-Inositol 3-phosphate (R07324, EC 5.5.1.4). Catalysed by myo-inositol-1-phosphate synthase: isyna1 (111860219).
  1D-myo-Inositol 3-phosphate <=> myo-Inositol. 1D-myo-Inositol 3-phosphate + H2O <=> myo-Inositol + Orthophosphate (R01187, EC 3.1.3.25). Catalysed by myo-inositol-1(or 4)-monophosphatase: 111837815, impa1 (111859544).
  Starch <=> D-Glucose 1-phosphate. Starch + Orthophosphate <=> Amylose + D-Glucose 1-phosphate (R02111, EC 2.4.1.1). Catalysed by glycogen phosphorylase: 111836331, pygb (111849010), 111850786; glycogen debranching enzyme: agla (111858465).
  Starch <=> Maltose + Dextrin. Starch <=> Dextrin + Maltose (R02112, EC 3.2.1.1). Catalysed by alpha-amylase: amy2a (111849407).
  Maltodextrin <=> Maltose. Maltodextrin + H2O <=> Maltose (R11262, EC 3.2.1.1). Catalysed by alpha-amylase: amy2a.
  alpha,alpha-Trehalose <=> D-Glucose. alpha,alpha-Trehalose + H2O <=> 2 D-Glucose (R00010, EC 3.2.1.28). Catalysed by alpha,alpha-trehalase: treh (111841518).
  Succinate <=> Succinyl-CoA. GTP + Succinate + CoA <=> GDP + Orthophosphate + Succinyl-CoA (R00432, EC 6.2.1.4). Catalysed by succinyl-CoA synthetase alpha subunit: suclg1 (111837362); succinyl-CoA synthetase beta subunit: suclg2 (111834575), sucla2 (111854127).
  Succinate <=> Succinyl-CoA. ITP + Succinate + CoA <=> IDP + Orthophosphate + Succinyl-CoA (R00727, EC 6.2.1.4). Catalysed by succinyl-CoA synthetase alpha subunit: suclg1; succinyl-CoA synthetase beta subunit: suclg2, sucla2.
  Succinate <=> Fumarate. Quinone + Succinate <=> Hydroquinone + Fumarate (R02164, EC 1.3.5.1). Catalysed by succinate dehydrogenase (ubiquinone) flavoprotein subunit: sdha (111852695); succinate dehydrogenase (ubiquinone) iron-sulfur subunit: sdhb (111853647); succinate dehydrogenase (ubiquinone) cytochrome b560 subunit: sdhc (111833137); succinate dehydrogenase (ubiquinone) membrane anchor subunit: sdhdb (111833904).
  L-Threonine <=> Glycine. L-Threonine <=> Glycine + Acetaldehyde (R00751, EC 4.1.2.48). Catalysed by threonine aldolase: tha1 (111853240).
  L-Threonine <=> 2-Oxobutanoate. L-Threonine <=> 2-Oxobutanoate + Ammonia (R00996, EC 4.3.1.19). Catalysed by L-serine/L-threonine ammonia-lyase: sds, sdsl.
  Fe-coproporphyrin III <=> Coproporphyrin III. Fe-coproporphyrin III + 2 H+ <=> Coproporphyrin III + Fe2+ (R11329, EC 4.99.1.9). Catalysed by protoporphyrin/coproporphyrin ferrochelatase: fech.
  Aminofructose 6-phosphate <=> Iminoerythrose 4-phosphate. Aminofructose 6-phosphate + D-Ribose 5-phosphate <=> Iminoerythrose 4-phosphate + Sedoheptulose 7-phosphate (R06590, EC 2.2.1.1). Catalysed by transketolase: tkta, 111842314, tktb.
  Cadaverine <=> 5-Aminopentanal. Cadaverine + H2O + Oxygen <=> 5-Aminopentanal + Ammonia + Hydrogen peroxide (R06740, EC 1.4.3.21). Catalysed by primary-amine oxidase: aoc2.
  AMP <=> ADP. ADP + H2O <=> AMP + Orthophosphate (R00122, EC 3.6.1.5). Catalysed by apyrase: entpd1, entpd3, entpd8.
  AMP <=> ADP. ATP + AMP <=> 2 ADP (R00127, EC 2.7.4.3). Catalysed by adenylate kinase: ak4 (111834868), ak8 (111842664), ak5l (111842704), ak1 (111843470), ak5 (111846039), ak2 (111854320), ak7b (111856249); adenylate kinase: ak6 (111850301); adenylate/nucleoside-diphosphate kinase: ak9.
  AMP <=> IMP. AMP + H2O <=> IMP + Ammonia (R00181, EC 3.5.4.6). Catalysed by AMP deaminase: ampd2b (111834303), 111840896, 111850535, ampd1 (111853911), 111855049.
  IMP <=> 1-(5'-Phosphoribosyl)-5-formamido-4-imidazolecarboxamide. IMP + H2O <=> 1-(5'-Phosphoribosyl)-5-formamido-4-imidazolecarboxamide (R01127, EC 3.5.4.10). Catalysed by phosphoribosylaminoimidazolecarboxamide formyltransferase / IMP cyclohydrolase: atic (111840679).
  IMP <=> Xanthosine 5'-phosphate. IMP + NAD+ + H2O <=> Xanthosine 5'-phosphate + NADH + H+ (R01130, EC 1.1.1.205). Catalysed by IMP dehydrogenase: 111833258, 111836008, impdh2 (111855840).
  Xanthosine 5'-phosphate <=> Xanthine. Xanthosine 5'-phosphate + Diphosphate <=> Xanthine + 5-Phospho-alpha-D-ribose 1-diphosphate (R02142, EC 2.4.2.8). Catalysed by hypoxanthine phosphoribosyltransferase: 111833025, hprt1 (111836376), 111860563.
  Xanthosine 5'-phosphate <=> Xanthosine. Xanthosine 5'-phosphate + H2O <=> Xanthosine + Orthophosphate (R02719, EC 3.1.3.5). Catalysed by 5'-nucleotidase: nt5c1ba (111834415), 111836750, nt5c2 (111836896), nt5c2l1 (111849909), nt5c1aa (111854241), 111858463, 111859462, nt5m (111860595); 5'-nucleotidase: nt5e (111842973).
  Xanthosine <=> Xanthine. Xanthosine + Orthophosphate <=> Xanthine + alpha-D-Ribose 1-phosphate (R02297, EC 2.4.2.1). Catalysed by purine-nucleoside phosphorylase: 111833155, 111846289, 111851837, pnp4a (111857211).
  AMP <=> ADP. Nucleoside triphosphate + AMP <=> NDP + ADP (R00333, EC 2.7.4.10). Catalysed by nucleoside-triphosphate--adenylate kinase: ak3 (111854175).
  L-Asparagine <=> L-Aspartate. L-Asparagine + H2O <=> L-Aspartate + Ammonia (R00485, EC 3.5.1.1). Catalysed by L-asparaginase / beta-aspartyl-peptidase: 111845239, asrgl1 (111858131).
  Sulfate <=> Adenylyl sulfate. ATP + Sulfate <=> Diphosphate + Adenylyl sulfate (R00529, EC 2.7.7.4). Catalysed by 3'-phosphoadenosine 5'-phosphosulfate synthase: papss1 (111837331), papss2b (111853699).
  L-Asparagine <=> L-Aspartate. ATP + L-Aspartate + L-Glutamine + H2O <=> AMP + Diphosphate + L-Asparagine + L-Glutamate (R00578, EC 6.3.5.4). Catalysed by asparagine synthase (glutamine-hydrolysing): asns (111842781).
  N-Acetylornithine <=> L-Ornithine. N-Acetylornithine + H2O <=> Acetate + L-Ornithine (R00669, EC 3.5.1.14). Catalysed by aminoacylase: acy1 (111860026).
  (S)-Lactate <=> Pyruvate. (S)-Lactate + NAD+ <=> Pyruvate + NADH + H+ (R00703, EC 1.1.1.27). Catalysed by L-lactate dehydrogenase: 111840696, ldhba (111846527), 111856718, ldha (111859525).
  Ethanol <=> Acetaldehyde. Ethanol + NADP+ <=> Acetaldehyde + NADPH + H+ (R00746, EC 1.1.1.2). Catalysed by alcohol dehydrogenase (NADP+): akr1a1b (111834770), akr1a1a (111856600).
  Ethanol <=> Acetaldehyde. Ethanol + NAD+ <=> Acetaldehyde + NADH + H+ (R00754, EC 1.1.1.1). Catalysed by S-(hydroxymethyl)glutathione dehydrogenase / alcohol dehydrogenase: 111841237, 111849379, adh5 (111849381), 111849384.
  5-Phosphoribosylamine <=> 5-Phospho-alpha-D-ribose 1-diphosphate. 5-Phosphoribosylamine + Diphosphate + L-Glutamate <=> L-Glutamine + 5-Phospho-alpha-D-ribose 1-diphosphate + H2O (R01072, EC 2.4.2.14). Catalysed by amidophosphoribosyltransferase: ppat (111834759).
  L-Leucine <=> 4-Methyl-2-oxopentanoate. L-Leucine + 2-Oxoglutarate <=> 4-Methyl-2-oxopentanoate + L-Glutamate (R01090, EC 2.6.1.42). Catalysed by branched-chain amino acid aminotransferase: 111836832, bcat1.
  Butanoyl-CoA <=> Crotonoyl-CoA. Butanoyl-CoA + FAD <=> FADH2 + Crotonoyl-CoA (R01175, EC 1.3.3.6, 1.3.8.1, 1.3.8.7). Catalysed by acyl-CoA oxidase: acox3, acox1; butyryl-CoA dehydrogenase: acads (111851473); acyl-CoA dehydrogenase: acadm (111846042); short-chain 2-methylacyl-CoA dehydrogenase: acadsb (111853681).
  alpha-D-Glucose <=> beta-D-Glucose (R01602, EC 5.1.3.3). Catalysed by aldose 1-epimerase: galm (111835689).
  beta-D-Glucose <=> beta-D-Glucose 6-phosphate. ATP + beta-D-Glucose <=> ADP + beta-D-Glucose 6-phosphate (R01600, EC 2.7.1.1, 2.7.1.2). Catalysed by hexokinase: hk2, 111849029, hkdc1; glucokinase: gck.
  beta-D-Glucose <=> beta-D-Glucose 6-phosphate. beta-D-Glucose + ADP <=> beta-D-Glucose 6-phosphate + AMP (R09086, EC 2.7.1.147). Catalysed by ADP-dependent glucokinase: 111841207, adpgk (111857389), adpgk2 (111857667).
  alpha-D-Glucose <=> alpha-D-Glucose 6-phosphate. ATP + alpha-D-Glucose <=> ADP + alpha-D-Glucose 6-phosphate (R01786, EC 2.7.1.1, 2.7.1.2). Catalysed by hexokinase: hk2, 111849029, hkdc1; glucokinase: gck.
  (S)-3-Hydroxybutanoyl-CoA <=> Acetoacetyl-CoA. (S)-3-Hydroxybutanoyl-CoA + NAD+ <=> Acetoacetyl-CoA + NADH + H+ (R01975, EC 1.1.1.35). Catalysed by 3-hydroxyacyl-CoA dehydrogenase: hadh (111837334); enoyl-CoA hydratase / 3-hydroxyacyl-CoA dehydrogenase / 3,2-trans-enoyl-CoA isomerase: ehhadh (111841633).
  2-Hexaprenyl-3-methyl-5-hydroxy-6-methoxy-1,4-benzoquinone <=> Ubiquinone-6. 2-Hexaprenyl-3-methyl-5-hydroxy-6-methoxy-1,4-benzoquinone + S-Adenosyl-L-methionine <=> Ubiquinone-6 + S-Adenosyl-L-homocysteine (R02175, EC 2.1.1.64). Catalysed by polyprenyldihydroxybenzoate methyltransferase / 3-demethylubiquinol 3-O-methyltransferase: coq3.
  Bilirubin <=> Bilirubin beta-diglucuronide. 2 UDP-glucuronate + Bilirubin <=> 2 UDP + Bilirubin beta-diglucuronide (R02389, EC 2.4.1.17). Catalysed by glucuronosyltransferase: 111839405, 111839406, 111839733, 111841104, 111841106, 111858344.
  Bilirubin beta-diglucuronide <=> D-Urobilinogen. Bilirubin beta-diglucuronide + 2 H2O + 3 Reduced acceptor <=> D-Urobilinogen + 2 D-Glucuronate + 3 Acceptor (R04979, EC 3.2.1.31). Catalysed by beta-glucuronidase: gusb (111854711).
  Bilirubin <=> Biliverdin. Bilirubin + NAD+ <=> Biliverdin + NADH + H+ (R02391, EC 1.3.1.24). Catalysed by biliverdin reductase: blvra (111851401); biliverdin reductase / flavin reductase: blvrb (111844029).
  Bilirubin <=> Biliverdin. Bilirubin + NADP+ <=> Biliverdin + NADPH + H+ (R02393, EC 1.3.1.24). Catalysed by biliverdin reductase: blvra; biliverdin reductase / flavin reductase: blvrb.
  Prunasin <=> Mandelonitrile. Prunasin + H2O <=> Mandelonitrile + D-Glucose (R02558, EC 3.2.1.21). Catalysed by beta-glucosidase: gba3.
  Long-chain acyl-CoA <=> Long-chain fatty acid. Long-chain acyl-CoA + H2O <=> Long-chain fatty acid + CoA (R09450, EC 3.1.2.2). Catalysed by acyl-coenzyme A thioesterase 1/2/4: 111838355, 111853378, 111861013; acyl-coenzyme A thioesterase THEM4: them4 (111838445); acyl-coenzyme A thioesterase 7: acot7 (111859134).
  Long-chain acyl-CoA <=> Long-chain alcohol. Long-chain acyl-CoA + 2 NADPH + 2 H+ <=> Long-chain alcohol + 2 NADP+ + CoA (R10104, EC 1.2.1.84). Catalysed by alcohol-forming fatty acyl-CoA reductase: 111843395, 111847009.
  Prunasin <=> Amygdalin. Prunasin + D-Glucose <=> Amygdalin + H2O (R02985, EC 3.2.1.21). Catalysed by beta-glucosidase: gba3.
  (S)-3-Hydroxybutanoyl-CoA <=> Crotonoyl-CoA. (S)-3-Hydroxybutanoyl-CoA <=> Crotonoyl-CoA + H2O (R03026, EC 4.2.1.17). Catalysed by enoyl-CoA hydratase: echs1 (111850363); enoyl-CoA hydratase / 3-hydroxyacyl-CoA dehydrogenase / 3,2-trans-enoyl-CoA isomerase: ehhadh; enoyl-CoA hydratase / long-chain 3-hydroxyacyl-CoA dehydrogenase: hadhaa (111851531), 111857967.
  (S)-2-Methylbutanoyl-CoA <=> 2-Methylbut-2-enoyl-CoA. (S)-2-Methylbutanoyl-CoA + Acceptor <=> 2-Methylbut-2-enoyl-CoA + Reduced acceptor (R03172, EC 1.3.8.1, 1.3.8.5, 1.3.8.7). Catalysed by butyryl-CoA dehydrogenase: acads; acyl-CoA dehydrogenase: acadm; short-chain 2-methylacyl-CoA dehydrogenase: acadsb.
  Links (S)-2-Methylbutanoyl-CoA and CoA. (S)-2-Methylbutanoyl-CoA + Enzyme N6-(dihydrolipoyl)lysine <=> CoA + [Dihydrolipoyllysine-residue (2-methylpropanoyl)transferase] S-(2-methylbutanoyl)dihydrolipoyllysine (R03174, EC 2.3.1.168). Catalysed by 2-oxoisovalerate dehydrogenase E2 component (dihydrolipoyl transacylase): dbt (111844591).
  Lathosterol <=> 5alpha-Cholest-8-en-3beta-ol (R03353, EC 5.3.3.5). Catalysed by cholestenol Delta-isomerase: ebp.
  Calcidiol <=> Vitamin D3. Calcidiol + [Oxidized NADPH---hemoprotein reductase] + H2O <=> Vitamin D3 + [Reduced NADPH---hemoprotein reductase] + Oxygen (R03611, EC 1.14.14.24). Catalysed by vitamin D 25-hydroxylase: cyp2r1 (111842773).
  5-Phosphoribosylamine <=> 5'-Phosphoribosylglycinamide. ATP + 5-Phosphoribosylamine + Glycine <=> ADP + Orthophosphate + 5'-Phosphoribosylglycinamide (R04144, EC 6.3.4.13). Catalysed by phosphoribosylamine--glycine ligase / phosphoribosylglycinamide formyltransferase / phosphoribosylformylglycinamidine cyclo-ligase: gart (111855964).
  5'-Phosphoribosylglycinamide <=> 5'-Phosphoribosyl-N-formylglycinamide. 10-Formyltetrahydrofolate + 5'-Phosphoribosylglycinamide <=> Tetrahydrofolate + 5'-Phosphoribosyl-N-formylglycinamide (R04325, EC 2.1.2.2). Catalysed by phosphoribosylamine--glycine ligase / phosphoribosylglycinamide formyltransferase / phosphoribosylformylglycinamidine cyclo-ligase: gart.
  5'-Phosphoribosyl-N-formylglycinamide <=> 2-(Formamido)-N1-(5'-phosphoribosyl)acetamidine. ATP + 5'-Phosphoribosyl-N-formylglycinamide + L-Glutamine + H2O <=> ADP + Orthophosphate + 2-(Formamido)-N1-(5'-phosphoribosyl)acetamidine + L-Glutamate (R04463, EC 6.3.5.3). Catalysed by phosphoribosylformylglycinamidine synthase: pfas (111834944).
  2-(Formamido)-N1-(5'-phosphoribosyl)acetamidine <=> Aminoimidazole ribotide. ATP + 2-(Formamido)-N1-(5'-phosphoribosyl)acetamidine <=> ADP + Orthophosphate + Aminoimidazole ribotide (R04208, EC 6.3.3.1). Catalysed by phosphoribosylamine--glycine ligase / phosphoribosylglycinamide formyltransferase / phosphoribosylformylglycinamidine cyclo-ligase: gart.
  1-(5-Phospho-D-ribosyl)-5-amino-4-imidazolecarboxylate <=> Aminoimidazole ribotide. 1-(5-Phospho-D-ribosyl)-5-amino-4-imidazolecarboxylate <=> Aminoimidazole ribotide + CO2 (R04209, EC 4.1.1.21). Catalysed by phosphoribosylaminoimidazole carboxylase / phosphoribosylaminoimidazole-succinocarboxamide synthase: paics (111834756).
  1-(5-Phospho-D-ribosyl)-5-amino-4-imidazolecarboxylate <=> 1-(5'-Phosphoribosyl)-5-amino-4-(N-succinocarboxamide)-imidazole. ATP + 1-(5-Phospho-D-ribosyl)-5-amino-4-imidazolecarboxylate + L-Aspartate <=> ADP + Orthophosphate + 1-(5'-Phosphoribosyl)-5-amino-4-(N-succinocarboxamide)-imidazole (R04591, EC 6.3.2.6). Catalysed by phosphoribosylaminoimidazole carboxylase / phosphoribosylaminoimidazole-succinocarboxamide synthase: paics.
  1-(5'-Phosphoribosyl)-5-amino-4-(N-succinocarboxamide)-imidazole <=> 1-(5'-Phosphoribosyl)-5-amino-4-imidazolecarboxamide. 1-(5'-Phosphoribosyl)-5-amino-4-(N-succinocarboxamide)-imidazole <=> Fumarate + 1-(5'-Phosphoribosyl)-5-amino-4-imidazolecarboxamide (R04559, EC 4.3.2.2). Catalysed by adenylosuccinate lyase: adsl (111835969).
  1-(5'-Phosphoribosyl)-5-amino-4-imidazolecarboxamide <=> 1-(5'-Phosphoribosyl)-5-formamido-4-imidazolecarboxamide. 10-Formyltetrahydrofolate + 1-(5'-Phosphoribosyl)-5-amino-4-imidazolecarboxamide <=> Tetrahydrofolate + 1-(5'-Phosphoribosyl)-5-formamido-4-imidazolecarboxamide (R04560, EC 2.1.2.3). Catalysed by phosphoribosylaminoimidazolecarboxamide formyltransferase / IMP cyclohydrolase: atic.
  (2S,3S)-3-Hydroxy-2-methylbutanoyl-CoA <=> 2-Methylacetoacetyl-CoA. (2S,3S)-3-Hydroxy-2-methylbutanoyl-CoA + NAD+ <=> 2-Methylacetoacetyl-CoA + NADH + H+ (R04203, EC 1.1.1.178, 1.1.1.35). Catalysed by 3-hydroxyacyl-CoA dehydrogenase: hadh; enoyl-CoA hydratase / 3-hydroxyacyl-CoA dehydrogenase / 3,2-trans-enoyl-CoA isomerase: ehhadh; 3-hydroxyacyl-CoA dehydrogenase / 3-hydroxy-2-methylbutyryl-CoA dehydrogenase: hsd17b10 (111857098).
  (2S,3S)-3-Hydroxy-2-methylbutanoyl-CoA <=> 2-Methylbut-2-enoyl-CoA. (2S,3S)-3-Hydroxy-2-methylbutanoyl-CoA <=> 2-Methylbut-2-enoyl-CoA + H2O (R04204, EC 4.2.1.17). Catalysed by enoyl-CoA hydratase: echs1; enoyl-CoA hydratase / 3-hydroxyacyl-CoA dehydrogenase / 3,2-trans-enoyl-CoA isomerase: ehhadh; enoyl-CoA hydratase / long-chain 3-hydroxyacyl-CoA dehydrogenase: hadhaa, 111857967.
  Lathosterol <=> 7-Dehydrocholesterol. Lathosterol + 2 Ferrocytochrome b5 + Oxygen + 2 H+ <=> 7-Dehydrocholesterol + 2 Ferricytochrome b5 + 2 H2O (R07215, EC 1.14.19.20). Catalysed by Delta7-sterol 5-desaturase: sc5d.
  1,7-Dimethylxanthine <=> 5-Acetylamino-6-formylamino-3-methyluracil (R07940, EC 2.3.1.5). Catalysed by arylamine N-acetyltransferase: 111832738.
  1,7-Dimethylxanthine <=> 1,7-Dimethyluric acid. 1,7-Dimethylxanthine + Oxygen + H2O <=> 1,7-Dimethyluric acid + Hydrogen peroxide (R07977, EC 1.17.3.2). Catalysed by xanthine dehydrogenase/oxidase: xdh (111834729).
  alpha-D-Glucose <=> alpha-D-Glucose 6-phosphate. alpha-D-Glucose + ADP <=> alpha-D-Glucose 6-phosphate + AMP (R09085, EC 2.7.1.147). Catalysed by ADP-dependent glucokinase: 111841207, adpgk, adpgk2.
  Very-long-chain (3R)-3-hydroxyacyl-CoA <=> Very-long-chain 3-oxoacyl-CoA. Very-long-chain (3R)-3-hydroxyacyl-CoA + NADP+ <=> Very-long-chain 3-oxoacyl-CoA + NADPH + H+ (R10826, EC 1.1.1.330). Catalysed by 17beta-estradiol 17-dehydrogenase / very-long-chain 3-oxoacyl-CoA reductase: 111841056, hsd17b12a (111859443), hsd20b2 (111860853).
  Very-long-chain (3R)-3-hydroxyacyl-CoA <=> Very-long-chain trans-2,3-dehydroacyl-CoA. Very-long-chain (3R)-3-hydroxyacyl-CoA <=> Very-long-chain trans-2,3-dehydroacyl-CoA + H2O (R10827, EC 4.2.1.134). Catalysed by very-long-chain (3R)-3-hydroxyacyl-CoA dehydratase: hacd1 (111834292), hacd3 (111847353), hacd4 (111848712), hacd2 (111851746).
  Very-long-chain trans-2,3-dehydroacyl-CoA <=> Very-long-chain acyl-CoA. Very-long-chain acyl-CoA + NADP+ <=> Very-long-chain trans-2,3-dehydroacyl-CoA + NADPH + H+ (R10828, EC 1.3.1.93). Catalysed by very-long-chain enoyl-CoA reductase: 111840958, 111849227, 111849411.
  UDP-glucose <=> D-Glucose 1-phosphate. UDP-glucose + H2O <=> UMP + D-Glucose 1-phosphate (R00287, EC 3.6.1.9). Catalysed by ectonucleotide pyrophosphatase/phosphodiesterase family member 1/3: 111852426, enpp1 (111858028).
  UDP-glucose <=> D-Glucose 1-phosphate. UTP + D-Glucose 1-phosphate <=> Diphosphate + UDP-glucose (R00289, EC 2.7.7.9). Catalysed by UTP--glucose-1-phosphate uridylyltransferase: 111850772, ugp2b (111859573).
  UDP-glucose <=> Amylose. UDP-glucose + Amylose <=> UDP + Amylose (R00292, EC 2.4.1.11). Catalysed by glycogen synthase: 111836530, gys1 (111836843), gys2 (111846517); glycogenin: 111840704, gyg1a (111850481).
  D-Fructose <=> D-Fructose 6-phosphate. ATP + D-Fructose <=> ADP + D-Fructose 6-phosphate (R00760, EC 2.7.1.1). Catalysed by hexokinase: hk2, 111849029, hkdc1.
  Sucrose <=> D-Fructose. Sucrose + H2O <=> D-Fructose + D-Glucose (R00801, EC 3.2.1.20). Catalysed by maltase-glucoamylase: si (111833940); lysosomal alpha-glucosidase: gaa (111843280), gaa2 (111845470); neutral alpha-glucosidase C: ganc (111852019).
  (S)-3-Methyl-2-oxopentanoic acid + Enzyme N6-(lipoyl)lysine <=> [Dihydrolipoyllysine-residue (2-methylpropanoyl)transferase] S-(2-methylbutanoyl)dihydrolipoyllysine + CO2 (R04225, EC 1.2.4.4). Catalysed by 2-oxoisovalerate dehydrogenase E1 component subunit alpha: 111837928, bckdha (111841455), 111841457; 2-oxoisovalerate dehydrogenase E1 component subunit beta: bckdhb (111844565).
  Episterol + 2 Ferrocytochrome b5 + Oxygen + 2 H+ <=> 5,7,24(28)-Ergostatrienol + 2 Ferricytochrome b5 + 2 H2O (R07505). Catalysed by Delta7-sterol 5-desaturase: sc5d.
  Enzyme N6-(dihydrolipoyl)lysine + NAD+ <=> Enzyme N6-(lipoyl)lysine + NADH + H+ (R07618, EC 1.8.1.4). Catalysed by dihydrolipoyl dehydrogenase: dld.

Other genes on the map:
  pdhx (111859492): dihydrolipoamide dehydrogenase-binding protein of pyruvate dehydrogenase complex [K13997]
  bpnt2 (111852571): inositol monophosphatase 3 [K15759; EC 3.1.3.7]

This pathway is Biosynthesis of secondary metabolites - Paramormyrops kingsleyae.
KEGG pathway pki01110

Modules complete in this genome:
  C10-C20 isoprenoid biosynthesis, non-plant eukaryotes (M00367)
  C5 isoprenoid biosynthesis, mevalonate pathway (M00095)
  Heme biosynthesis, animals and fungi, glycine => heme (M00868)
